# Cardiolipin Biosynthesis CL(i-13:0/a-13:0/a-21:0/a-13:0)[rac] (SMP0357555)

Organism: Homo sapiens
Category: Metabolite Pathway / Metabolic

## Description
Cardiolipin (CL) is an important component of the inner mitochondrial membrane where it constitutes about 20% of the total lipid composition. It is essential for the optimal function of numerous enzymes that are involved in mitochondrial energy metabolism (Wikipedia). Cardiolipin biosynthesis occurs mainly in the mitochondria, but there also exists an alternative synthesis route for CDP-diacylglycerol that takes place in the endoplasmic reticulum. This second route may supplement this pathway. All membrane-localized enzymes are coloured dark green in the image. First, dihydroxyacetone phosphate (or glycerone phosphate) from glycolysis is used by the cytosolic enzyme glycerol-3-phosphate dehydrogenase [NAD(+)] to synthesize sn-glycerol 3-phosphate. Second, the mitochondrial outer membrane enzyme glycerol-3-phosphate acyltransferase esterifies an acyl-group to the sn-1 position of sn-glycerol 3-phosphate to form 1-acyl-sn-glycerol 3-phosphate (lysophosphatidic acid or LPA). Third, the enzyme 1-acyl-sn-glycerol-3-phosphate acyltransferase converts LPA into phosphatidic acid (PA or 1,2-diacyl-sn-glycerol 3-phosphate) by esterifying an acyl-group to the sn-2 position of the glycerol backbone. PA is then transferred to the inner mitochondrial membrane to continue cardiolipin synthesis. Fourth, magnesium-dependent phosphatidate cytidylyltransferase catalyzes the conversion of PA into CDP-diacylglycerol. Fifth, CDP-diacylglycerol--glycerol-3-phosphate 3-phosphatidyltransferase synthesizes phosphatidylglycerophosphate (PGP). Sixth, phosphatidylglycerophosphatase and protein-tyrosine phosphatase dephosphorylates PGP to form phosphatidylglycerol (PG). Last, cardiolipin synthase catalyzes the synthesis of cardiolipin by transferring a phosphatidyl group from a second CDP-diacylglycerol to PG. It requires a divalent metal cation cofactor.

## Reactions among these elements
1. Dihydroxyacetone phosphate + NADH => Glycerol 3-phosphate + NAD; catalysed by Glycerol-3-phosphate dehydrogenase [NAD(+)], cytoplasmic (GPD1)
2. Isotridecanoyl-CoA + Glycerol 3-phosphate => Coenzyme A + LysoPA(i-13:0/0:0); catalysed by Glycerol-3-phosphate acyltransferase (GPAM)
3. LysoPA(i-13:0/0:0) + Anteisotridecanoyl-CoA => PA(i-13:0/a-13:0) + Coenzyme A; catalysed by 1-Acyl-sn-glycerol-3-phosphate acyltransferase epsilon (AGPAT5)
4. Cytidine triphosphate + PA(i-13:0/a-13:0) => Pyrophosphate + CDP-DG(i-13:0/a-13:0); catalysed by Phosphatidate cytidylyltransferase 2 (CDS2)
5. CDP-DG(i-13:0/a-13:0) + Glycerol 3-phosphate => PGP(i-13:0/a-13:0) + Cytidine monophosphate; catalysed by CDP-diacylglycerol--glycerol-3-phosphate 3-phosphatidyltransferase, mitochondrial (PGS1)

## Proteins
Glycerol-3-phosphate dehydrogenase [NAD(+)], cytoplasmic (GPD1, P21695); 1-Acyl-sn-glycerol-3-phosphate acyltransferase epsilon (AGPAT5, Q9NUQ2); Phosphatidate cytidylyltransferase 2 (CDS2, O95674); CDP-diacylglycerol--glycerol-3-phosphate 3-phosphatidyltransferase, mitochondrial (PGS1, Q32NB8); Phosphatidylglycerophosphatase and protein-tyrosine phosphatase 1 (PTPMT1, Q8WUK0); Cardiolipin synthase (CRLS1, Q9UJA2); Glycerol-3-phosphate acyltransferase

## Genes in the diagram
GPAM

## Metabolites
Anteisotridecanoyl-CoA; CDP-DG(a-21:0/a-13:0); CDP-DG(i-13:0/a-13:0); Coenzyme A; Cytidine monophosphate; Cytidine triphosphate; Dihydroxyacetone phosphate; Glycerol 3-phosphate; Hydrogen Ion; Isotridecanoyl-CoA; LysoPA(i-13:0/0:0); NAD; NADH; PA(i-13:0/a-13:0); PG(16:0/16:0); PGP(i-13:0/a-13:0); Phosphate; Pyrophosphate; Water

## References
PMID 16678169, PMID 21173190, PMID 22409430, PMID 16460752, PMID 24549054, PMID 7772607, PMID 14702039, PMID 17974005